AGORA2 Lactobacillus buchneri NRRL B 30929: Glycerophospholipid metabolism (part 2 of 2)
Organism: Lactobacillus buchneri NRRL B 30929
179 reactions and 69 genes.
Reactions are grouped by the subsystem they have in other AGORA2 strains.

91. isopentadecanoyl-glycerol-3-phosphate O-acyltransferase, EC 2.3.1.15
   Glycerol 3-phosphate + H+ + fa3coa,Iso-C15:0 CoA Isopentadecanoyl-CoA -> 1-isopentadecanoyl-sn-glycerol 3-phosphate (13-methyl-tetradecanoyl, iso-C15) + CoA  (cytoplasm)
   Genes: WP_013727920.1 or (LBUC_RS05765 and LBUC_RS05845)
   MetaNetX MNXR28665

92. isopentadecanoyl-1-acylglycerol-3-phosphate O-acyltransferase, EC 2.3.1.51
   1-isopentadecanoyl-sn-glycerol 3-phosphate (13-methyl-tetradecanoyl, iso-C15) + fa3coa,Iso-C15:0 CoA Isopentadecanoyl-CoA -> CoA + H+ + 1,2-diisopentadecanoyl-sn-glycerol 3-phosphate (13-methyl-tetradecanoyl, iso-C15)  (cytoplasm)
   Genes: WP_013727780.1 or WP_013728808.1 or LBUC_RS05045
   MetaNetX MNXR28674

93. isopentadecanoyl-phosphatidate cytidylyltransferase, EC 2.7.7.41
   CTP + H+ + 1,2-diisopentadecanoyl-sn-glycerol 3-phosphate (13-methyl-tetradecanoyl, iso-C15) -> CDP-1,2-diisopentadecanoylglycerol (13-methyl-tetradecanoyl, iso-C15) + Diphosphate  (cytoplasm)
   Genes: WP_013727791.1 or LBUC_RS05105
   MetaNetX MNXR80504

94. isopentadecanoyl-CDPdiacylglycerolsn-glycerol-3-phosphate 3-phosphatidyltransferase, EC 2.7.8.5
   CDP-1,2-diisopentadecanoylglycerol (13-methyl-tetradecanoyl, iso-C15) + Glycerol 3-phosphate -> CMP + H+ + Phosphatidylglycerophosphate (13-methyltetradecanoyl, iso-C15)  (cytoplasm)
   Genes: LBUC_RS04760 or WP_013727726.1
   MetaNetX MNXR28719

95. isopentadecanoyl-Phosphatidylglycerophosphate phosphohydrolase, EC 3.1.3.27
   H2O + Phosphatidylglycerophosphate (13-methyltetradecanoyl, iso-C15) -> Phosphatidylglycerol (13-methyltetradecanoyl, iso-C15) + phosphate  (cytoplasm)
   Genes: WP_013728798.1
   MetaNetX MNXR28725

96. isohexadecanoyl-glycerol-3-phosphate O-acyltransferase, EC 2.3.1.15
   Glycerol 3-phosphate + H+ + fa6coa,Iso-C16:0 CoA Isohexadecanoyl-CoA -> 1-isohexadecanoyl-sn-glycerol 3-phosphate (14-methyl-pentadecanoyl, iso-C16) + CoA  (cytoplasm)
   Genes: WP_013727920.1 or (LBUC_RS05765 and LBUC_RS05845)
   MetaNetX MNXR28667

97. isohexadecanoyl-1-acylglycerol-3-phosphate O-acyltransferase, EC 2.3.1.51
   1-isohexadecanoyl-sn-glycerol 3-phosphate (14-methyl-pentadecanoyl, iso-C16) + fa6coa,Iso-C16:0 CoA Isohexadecanoyl-CoA -> CoA + H+ + 1,2-diisohexadecanoyl-sn-glycerol 3-phosphate (14-methyl-pentadecanoyl, iso-C16)  (cytoplasm)
   Genes: WP_013727780.1 or WP_013728808.1 or LBUC_RS05045
   MetaNetX MNXR28676

98. isohexadecanoyl-phosphatidate cytidylyltransferase, EC 2.7.7.41
   CTP + H+ + 1,2-diisohexadecanoyl-sn-glycerol 3-phosphate (14-methyl-pentadecanoyl, iso-C16) -> CDP-1,2-diisohexadecanoylglycerol (14-methyl-pentadecanoyl, iso-C16) + Diphosphate  (cytoplasm)
   Genes: LBUC_RS05105 or WP_013727791.1
   MetaNetX MNXR80506

99. isohexadecanoyl-CDPdiacylglycerolsn-glycerol-3-phosphate 3-phosphatidyltransferase, EC 2.7.8.5
   CDP-1,2-diisohexadecanoylglycerol (14-methyl-pentadecanoyl, iso-C16) + Glycerol 3-phosphate -> CMP + H+ + Phosphatidylglycerophosphate (14-methylpentadecanoyl, iso-C16)  (cytoplasm)
   Genes: LBUC_RS04760 or WP_013727726.1
   MetaNetX MNXR28721

100. isohexadecanoyl-Phosphatidylglycerophosphate phosphohydrolase, EC 3.1.3.27
   H2O + Phosphatidylglycerophosphate (14-methylpentadecanoyl, iso-C16) -> Phosphatidylglycerol (14-methylpentadecanoyl, iso-C16) + phosphate  (cytoplasm)
   Genes: WP_013728798.1
   MetaNetX MNXR28727

101. isoheptadecanoyl-glycerol-3-phosphate O-acyltransferase, EC 2.3.1.15
   Glycerol 3-phosphate + fa11coa, Iso-C17:0 CoA Isoheptadecanoyl-CoA -> 1-isoheptadecanoyl-sn-glycerol 3-phosphate (15-methyl-hexadecanoyl, iso-C17) + CoA  (cytoplasm)
   Genes: WP_013727920.1 or (LBUC_RS05845 and LBUC_RS05765)
   MetaNetX MNXR28662

102. isoheptadecanoyl-1-acylglycerol-3-phosphate O-acyltransferase, EC 2.3.1.51
   1-isoheptadecanoyl-sn-glycerol 3-phosphate (15-methyl-hexadecanoyl, iso-C17) + fa11coa, Iso-C17:0 CoA Isoheptadecanoyl-CoA -> CoA + 1,2-diisoheptadecanoyl-sn-glycerol 3-phosphate (15-methyl-hexadecanoyl, iso-C17)  (cytoplasm)
   Genes: LBUC_RS05045 or WP_013728808.1 or WP_013727780.1
   MetaNetX MNXR28672

103. isoheptadecanoyl-phosphatidate cytidylyltransferase, EC 2.7.7.41
   CTP + H+ + 1,2-diisoheptadecanoyl-sn-glycerol 3-phosphate (15-methyl-hexadecanoyl, iso-C17) -> CDP-1,2-diisoheptadecanoylglycerol (15-methyl-hexadecanoyl, iso-C17) + Diphosphate  (cytoplasm)
   Genes: WP_013727791.1 or LBUC_RS05105
   MetaNetX MNXR80501

104. isoheptadecanoyl-CDPdiacylglycerolsn-glycerol-3-phosphate 3-phosphatidyltransferase, EC 2.7.8.5
   CDP-1,2-diisoheptadecanoylglycerol (15-methyl-hexadecanoyl, iso-C17) + Glycerol 3-phosphate -> CMP + H+ + Phosphatidylglycerophosphate (15-methyl-hexadecanoyl, iso-C17)  (cytoplasm)
   Genes: WP_013727726.1 or LBUC_RS04760
   MetaNetX MNXR28716

105. isoheptadecanoyl-Phosphatidylglycerophosphate phosphohydrolase, EC 3.1.3.27
   H2O + Phosphatidylglycerophosphate (15-methyl-hexadecanoyl, iso-C17) -> Phosphatidylglycerol (15-methyl-hexadecanoyl, iso-C17) + phosphate  (cytoplasm)
   Genes: WP_013728798.1
   MetaNetX MNXR28722

106. isoheptadecanoyl-CDPdiacylglycerol-serine O-phosphatidyltransferase, EC 2.7.8.8
   CDP-1,2-diisoheptadecanoylglycerol (15-methyl-hexadecanoyl, iso-C17) + L-serine -> CMP + H+ + Phosphatidylserine (15-methyl-hexadecanoyl, iso-C17)  (cytoplasm)
   MetaNetX MNXR28683

107. isoheptadecanoyl-phosphatidylserine decarboxylase, EC 4.1.1.65
   H+ + Phosphatidylserine (15-methyl-hexadecanoyl, iso-C17) -> CO2 + Phosphatidylethanolamine (15-methyl-hexadecanoyl, iso-C17)  (cytoplasm)
   MetaNetX MNXR28689

108. glycerol-3-phosphate cytidylyltransferase, EC 2.7.7.39
   CTP + Glycerol 3-phosphate + H+ -> CDPglycerol + Diphosphate  (cytoplasm)
   Genes: LBUC_RS12375 or WP_013728418.1 or LBUC_RS08475
   MetaNetX MNXR99874

109. Glycerol-3-Phosphate Dehydrogenase (NAD), EC 1.1.1.94
   Glycerol 3-phosphate + NAD+ <-> Dihydroxyacetone phosphate + H+ + NADH  (cytoplasm)
   Genes: LBUC_RS06910 or LBUC_RS06910
   MetaNetX MNXR2438

110. Alkaline Phosphatase, EC 3.1.3.1
   Dihydroxyacetone phosphate + H2O -> glycerone + phosphate  (cytoplasm)
   Genes: LBUC_RS02285 or WP_013727283.1 or WP_013727317.1 or WP_013728735.1
   MetaNetX MNXR662

111. Acyl-CoA:glycerone-phosphate O-acyltransferase
   Acyl coenzyme A + Dihydroxyacetone phosphate <-> 1-acylglycerone 3-phosphate(2-) + CoA + H+  (cytoplasm)
   Genes: WP_013728550.1 or LBUC_RS09175

112. glycerol-3-phosphate dehydrogenase (NADP), EC 1.1.1.94
   Glycerol 3-phosphate + NADP+ -> Dihydroxyacetone phosphate + H+ + NADPH  (cytoplasm)
   Genes: LBUC_RS06910 or LBUC_RS06910
   Rhea 11099; KEGG R00844; MetaNetX MNXR99877

113. glycerol-3-phosphate dehydrogenase (ubiquinone-8), EC 1.1.99.5
   Glycerol 3-phosphate + Ubiquinone-8 -> Dihydroxyacetone phosphate + Ubiquinol-8  (cytoplasm)
   Genes: WP_013728133.1
   MetaNetX MNXR69074

114. glycerol 3 phosphate dehydrogenase FAD, EC 1.1.5.3
   FAD + Glycerol 3-phosphate -> Dihydroxyacetone phosphate + FADH2  (cytoplasm)
   Genes: WP_013728133.1
   MetaNetX MNXR82937

115. Glycerophosphodiester glycerophosphohydrolase
   Glycerophosphodiester + H2O <-> Glycerol 3-phosphate + H+ + alcohol  (cytoplasm)
   Genes: WP_013729014.1

116. N-Acyl-L-amino-acid amidohydrolase
   N-Acyl-L-amino acid + H2O <-> R total + H+ + L-2-Amino acid  (cytoplasm)
   Genes: WP_013728703.1

117. apolipoprotein N acyl transferase, EC 2.3.1.-
   Acetyl-CoA + H2O + 2,3,4,5-Tetrahydrodipicolinate <-> N Acetyl L 2 amino 6 oxopimelate + CoA  (cytoplasm)
   Genes: 511437.3.2077.peg or 511437.3.356.peg
   MetaNetX MNXR7835

118. CTP:D-fructose-6-phosphate 1-phosphotransferase
   CTP + D-Fructose 6-phosphate <-> CDP + D-Fructose 1,6-bisphosphate + H+  (cytoplasm)
   Genes: LBUC_RS09005 or LBUC_RS06535

119. diacylglycerol kinase (n-C12:0), EC 2.7.1.107
   1,2-Diacyl-sn-glycerol (didodecanoyl, n-C12:0) + ATP -> ADP + H+ + 1,2-didodecanoyl-sn-glycerol 3-phosphate  (cytoplasm)
   Genes: LBUC_RS05300 or WP_013727550.1 or WP_013728461.1 or WP_013727189.1
   MetaNetX MNXR94179

120. diacylglycerol kinase (n-C14:0), EC 2.7.1.107
   1,2-Diacyl-sn-glycerol (ditetradecanoyl, n-C14:0) + ATP -> ADP + H+ + 1,2-ditetradecanoyl-sn-glycerol 3-phosphate  (cytoplasm)
   Genes: WP_013727189.1 or WP_013728461.1 or LBUC_RS05300 or WP_013727550.1
   MetaNetX MNXR94180

121. diacylglycerol kinase (n-C14:1), EC 2.7.1.107
   1,2-Diacyl-sn-glycerol (ditetradec-7-enoyl, n-C14:1) + ATP -> ADP + H+ + 1,2-ditetradec-7-enoyl-sn-glycerol 3-phosphate  (cytoplasm)
   Genes: WP_013727550.1 or LBUC_RS05300 or WP_013727189.1 or WP_013728461.1
   MetaNetX MNXR94181

122. diacylglycerol kinase (n-C16:0), EC 2.7.1.107
   1,2-Diacyl-sn-glycerol (dihexadecanoyl, n-C16:0) + ATP -> ADP + H+ + 1,2-dihexadecanoyl-sn-glycerol 3-phosphate  (cytoplasm)
   Genes: WP_013728461.1 or WP_013727189.1 or WP_013727550.1 or LBUC_RS05300
   MetaNetX MNXR82117

123. diacylglycerol kinase (n-C16:1), EC 2.7.1.107
   1,2-Diacyl-sn-glycerol (dihexadec-9-enoyl, n-C16:1) + ATP -> ADP + H+ + 1,2-dihexadec-9-enoyl-sn-glycerol 3-phosphate  (cytoplasm)
   Genes: WP_013727189.1 or WP_013728461.1 or WP_013727550.1 or LBUC_RS05300
   MetaNetX MNXR94182

124. diacylglycerol kinase (n-C18:0), EC 2.7.1.107
   1,2-Diacyl-sn-glycerol (dioctadecanoyl, n-C18:0) + ATP -> ADP + H+ + 1,2-dioctadecanoyl-sn-glycerol 3-phosphate  (cytoplasm)
   Genes: WP_013728461.1 or WP_013727189.1 or LBUC_RS05300 or WP_013727550.1
   MetaNetX MNXR94183

125. diacylglycerol kinase (n-C18:1), EC 2.7.1.107
   1,2-Diacyl-sn-glycerol (dioctadec-11-enoyl, n-C18:1) + ATP -> ADP + H+ + 1,2-dioctadec-11-enoyl-sn-glycerol 3-phosphate  (cytoplasm)
   Genes: LBUC_RS05300 or WP_013727550.1 or WP_013728461.1 or WP_013727189.1
   MetaNetX MNXR94184

126. Ethanolamine-Phosphate Cytidylyltransferase, EC 2.7.7.14
   (2-Aminoethyl)phosphonate + CTP + H+ -> CMP-2-aminoethylphosphonate + Diphosphate  (cytoplasm)
   Genes: LBUC_RS06245

127. Glycerol 1,2-cyclic phosphate 2-glycerophosphohydrolase
   Glycerol 1,2-cyclic phosphate + H2O <-> DL-Glyceryl 1-phosphate  (cytoplasm)
   Genes: WP_013729014.1

128. Glycerophosphodiester Phosphodiesterase (Glycerophosphocholine), EC 3.1.4.2, 3.1.4.46
   sn-Glycero-3-phosphocholine + H2O -> Choline + Glycerol 3-phosphate + H+  (cytoplasm)
   Genes: LBUC_RS06035 or LBUC_RS00660 or WP_013727972.1 or LBUC_RS04635 or WP_013727701.1 or WP_013726982.1 or LBUC_RS00620 or WP_013726974.1 or LBUC_RS11540 or WP_013729014.1
   Rhea 16064; KEGG R01030; MetaNetX MNXR100410

129. Choline dehydrogenase (NADP)
   Choline + NADP+ <-> betaine aldehyde + H+ + NADPH  (cytoplasm)
   Genes: WP_013726965.1 or LBUC_RS06205 or LBUC_RS11010 or LBUC_RS04265 or LBUC_RS09275 or WP_013729003.1 or LBUC_RS06865 or WP_013728124.1

130. Choline Kinase, EC 2.7.1.32
   ATP + Choline -> ADP + choline phosphate(1-) + H+  (cytoplasm)
   Genes: LBUC_RS05560 or WP_013727880.1
   Rhea 12840; KEGG R01021; MetaNetX MNXR96702

131. anteisoheptadecanoyl-Diacylglycerol kinase, EC 2.7.1.107
   1,2-Dianteisoheptadecanoyl-sn-glycerol + ATP -> ADP + H+ + 1,2-dianteisoheptadecanoyl-sn-glycerol 3-phosphate (14-methyl-hexadecanoyl, anteiso-C17)  (cytoplasm)
   Genes: WP_013728461.1 or WP_013727189.1 or WP_013727550.1 or LBUC_RS05300
   MetaNetX MNXR28711

132. anteisopentadecanoyl-Diacylglycerol kinase, EC 2.7.1.107
   1,2-Dianteisopentadecanoyl-sn-glycerol + ATP -> ADP + H+ + 1,2-dianteisopentadecanoyl-sn-glycerol 3-phosphate (12-methyl-tetradecanoyl, anteiso-C15)  (cytoplasm)
   Genes: WP_013727550.1 or LBUC_RS05300 or WP_013727189.1 or WP_013728461.1
   MetaNetX MNXR28714

133. isoheptadecanoyl-Diacylglycerol kinase, EC 2.7.1.107
   1,2-Diisoheptadecanoyl-sn-glycerol + ATP -> ADP + H+ + 1,2-diisoheptadecanoyl-sn-glycerol 3-phosphate (15-methyl-hexadecanoyl, iso-C17)  (cytoplasm)
   Genes: WP_013727189.1 or WP_013728461.1 or WP_013727550.1 or LBUC_RS05300
   MetaNetX MNXR28710

134. isohexadecanoyl-Diacylglycerol kinase, EC 2.7.1.107
   1,2-Diisohexadecanoyl-sn-glycerol + ATP -> ADP + H+ + 1,2-diisohexadecanoyl-sn-glycerol 3-phosphate (14-methyl-pentadecanoyl, iso-C16)  (cytoplasm)
   Genes: WP_013727189.1 or WP_013728461.1 or WP_013727550.1 or LBUC_RS05300
   MetaNetX MNXR28715

135. isopentadecanoyl-Diacylglycerol kinase, EC 2.7.1.107
   1,2-Diisopentadecanoyl-sn-glycerol + ATP -> ADP + H+ + 1,2-diisopentadecanoyl-sn-glycerol 3-phosphate (13-methyl-tetradecanoyl, iso-C15)  (cytoplasm)
   Genes: LBUC_RS05300 or WP_013727550.1 or WP_013727189.1 or WP_013728461.1
   MetaNetX MNXR28713

136. isotetradecanoyl-Diacylglycerol kinase, EC 2.7.1.107
   1,2-Diisotetradecanoyl-sn-glycerol + ATP -> ADP + H+ + 1,2-diisotetradecanoyl-sn-glycerol 3-phosphate (12-methyl-tridecanoyl, iso-C14)  (cytoplasm)
   Genes: WP_013728461.1 or WP_013727189.1 or LBUC_RS05300 or WP_013727550.1
   MetaNetX MNXR28712

137. Lysolecithin 2,3-acylmutase
   2-Acyl-Sn-Glycero-3-Phosphocholine <-> lysophosphatidylcholine  (cytoplasm)
   Genes: LBUC_RS06725 or WP_013728097.1

138. Lysophospholipase L1 (2-acylglycerophosphoethanolamine, n-C12:0), EC 3.1.1.5
   1-Acyl-sn-glycero-3-phosphoethanolamine (n-C12:0) + H2O -> laurate + sn-Glycero-3-phosphoethanolamine + H+  (cytoplasm)
   Genes: LBUC_RS05355
   MetaNetX MNXR94194

139. Glycerophosphodiester phosphodiesterase (Glycerophosphoethanolamine), EC 3.1.4.46
   sn-Glycero-3-phosphoethanolamine + H2O -> Ethanolamine + Glycerol 3-phosphate + H+  (cytoplasm)
   Genes: WP_013727972.1 or LBUC_RS00660 or LBUC_RS04635 or LBUC_RS06035 or LBUC_RS11540 or WP_013727701.1 or WP_013726982.1 or LBUC_RS00620 or WP_013726974.1 or WP_013729014.1
   MetaNetX MNXR2803

140. Lysophospholipase L1 (2-acylglycerophosphoethanolamine, n-C14:0), EC 3.1.1.5
   1-Acyl-sn-glycero-3-phosphoethanolamine (n-C14:0) + H2O -> sn-Glycero-3-phosphoethanolamine + H+ + tetradecanoate (n-C14:0)  (cytoplasm)
   Genes: LBUC_RS05355
   MetaNetX MNXR3277

141. Lysophospholipase L1 (2-acylglycerophosphoethanolamine, n-C14:1), EC 3.1.1.5
   1-Acyl-sn-glycero-3-phosphoethanolamine (n-C14:1) + H2O -> sn-Glycero-3-phosphoethanolamine + H+ + tetradecenoate (n-C14:1)  (cytoplasm)
   Genes: LBUC_RS05355
   MetaNetX MNXR94195

142. Lysophospholipase L1 (2-acylglycerophosphoethanolamine, n-C16:0), EC 3.1.1.5
   1-Acyl-sn-glycero-3-phosphoethanolamine (n-C16:0) + H2O -> sn-Glycero-3-phosphoethanolamine + H+ + Hexadecanoate (n-C16:0)  (cytoplasm)
   Genes: LBUC_RS05355
   MetaNetX MNXR3279

143. Lysophospholipase L1 (2-acylglycerophosphoethanolamine, n-C16:1), EC 3.1.1.5
   1-Acyl-sn-glycero-3-phosphoethanolamine (n-C16:1) + H2O -> sn-Glycero-3-phosphoethanolamine + H+ + Hexadecenoate (n-C16:1)  (cytoplasm)
   Genes: LBUC_RS05355
   MetaNetX MNXR94196

144. Lysophospholipase L1 (2-acylglycerophosphoethanolamine, n-C18:0), EC 3.1.1.5
   1-Acyl-sn-glycero-3-phosphoethanolamine (n-C18:0) + H2O -> sn-Glycero-3-phosphoethanolamine + H+ + octadecanoate (n-C18:0)  (cytoplasm)
   Genes: LBUC_RS05355
   MetaNetX MNXR80382

145. Lysophospholipase L1 (2-acylglycerophosphoethanolamine, n-C18:1), EC 3.1.1.5
   1-Acyl-sn-glycero-3-phosphoethanolamine (n-C18:1) + H2O -> sn-Glycero-3-phosphoethanolamine + H+ + octadecenoate (n-C18:1)  (cytoplasm)
   Genes: LBUC_RS05355
   MetaNetX MNXR80383

146. Lysophospholipase L1 (2-acylglycerophosphoglycerol, n-C12:0), EC 3.1.1.5
   1-Acyl-sn-glycero-3-phosphoglycerol (n-C12:0) + H2O -> laurate + Glycerophosphoglycerol + H+  (cytoplasm)
   Genes: LBUC_RS05355
   MetaNetX MNXR94197

147. Glycerophosphodiester phosphodiesterase (Glycerophosphoglycerol), EC 3.1.4.46
   Glycerophosphoglycerol + H2O -> Glycerol 3-phosphate + Glycerol + H+  (cytoplasm)
   Genes: LBUC_RS11540 or WP_013726974.1 or LBUC_RS00620 or WP_013726982.1 or WP_013727701.1 or LBUC_RS04635 or LBUC_RS00660 or WP_013727972.1 or LBUC_RS06035
   MetaNetX MNXR69183

148. Lysophospholipase L1 (2-acylglycerophosphoglycerol, n-C14:0), EC 3.1.1.5
   1-Acyl-sn-glycero-3-phosphoglycerol (n-C14:0) + H2O -> Glycerophosphoglycerol + H+ + tetradecanoate (n-C14:0)  (cytoplasm)
   Genes: LBUC_RS05355
   MetaNetX MNXR94198

149. Lysophospholipase L1 (2-acylglycerophosphoglycerol, n-C14:1), EC 3.1.1.5
   1-Acyl-sn-glycero-3-phosphoglycerol (n-C14:1) + H2O -> Glycerophosphoglycerol + H+ + tetradecenoate (n-C14:1)  (cytoplasm)
   Genes: LBUC_RS05355
   MetaNetX MNXR94199

150. Lysophospholipase L1 (2-acylglycerophosphoglycerol, n-C16:0), EC 3.1.1.5
   1-Acyl-sn-glycero-3-phosphoglycerol (n-C16:0) + H2O -> Glycerophosphoglycerol + H+ + Hexadecanoate (n-C16:0)  (cytoplasm)
   Genes: LBUC_RS05355
   MetaNetX MNXR94200

151. Lysophospholipase L1 (2-acylglycerophosphoglycerol, n-C16:1), EC 3.1.1.5
   1-Acyl-sn-glycero-3-phosphoglycerol (n-C16:1) + H2O -> Glycerophosphoglycerol + H+ + Hexadecenoate (n-C16:1)  (cytoplasm)
   Genes: LBUC_RS05355
   MetaNetX MNXR94201

152. Lysophospholipase L1 (2-acylglycerophosphoglycerol, n-C18:0), EC 3.1.1.5
   1-Acyl-sn-glycero-3-phosphoglycerol (n-C18:0) + H2O -> Glycerophosphoglycerol + H+ + octadecanoate (n-C18:0)  (cytoplasm)
   Genes: LBUC_RS05355
   MetaNetX MNXR94202

153. Lysophospholipase L1 (2-acylglycerophosphoglycerol, n-C18:1), EC 3.1.1.5
   1-Acyl-sn-glycero-3-phosphoglycerol (n-C18:1) + H2O -> Glycerophosphoglycerol + H+ + octadecenoate (n-C18:1)  (cytoplasm)
   Genes: LBUC_RS05355
   MetaNetX MNXR69346

154. Lysophospholipase L2 (2-acylglycerophosphotidate, n-C12:0), EC 3.1.1.5
   2-dodecanoyl-sn-glycerol 3-phosphate + H2O -> laurate + Glycerol 3-phosphate + 2 H+  (cytoplasm)
   Genes: LBUC_RS05355
   MetaNetX MNXR69347

155. Lysophospholipase L2 (2-acylglycerophosphotidate, n-C14:0), EC 3.1.1.5
   2-tetradecanoyl-sn-glycerol 3-phosphate + H2O -> Glycerol 3-phosphate + 2 H+ + tetradecanoate (n-C14:0)  (cytoplasm)
   Genes: LBUC_RS05355
   MetaNetX MNXR69348

156. Lysophospholipase L2 (2-acylglycerophosphotidate, n-C14:1), EC 3.1.1.5
   2-tetradec-7-enoyl-sn-glycerol 3-phosphate + H2O -> Glycerol 3-phosphate + 2 H+ + tetradecenoate (n-C14:1)  (cytoplasm)
   Genes: LBUC_RS05355
   MetaNetX MNXR69349

157. Lysophospholipase L2 (2-acylglycerophosphotidate, n-C16:0), EC 3.1.1.5
   2-hexadecanoyl-sn-glycerol 3-phosphate + H2O -> Glycerol 3-phosphate + 2 H+ + Hexadecanoate (n-C16:0)  (cytoplasm)
   Genes: LBUC_RS05355
   MetaNetX MNXR83224

158. Lysophospholipase L2 (2-acylglycerophosphotidate, n-C16:1), EC 3.1.1.5
   2-hexadec-9-enoyl-sn-glycerol 3-phosphate + H2O -> Glycerol 3-phosphate + 2 H+ + Hexadecenoate (n-C16:1)  (cytoplasm)
   Genes: LBUC_RS05355
   MetaNetX MNXR80385

159. Lysophospholipase L2 (2-acylglycerophosphotidate, n-C18:0), EC 3.1.1.5
   2-octadecanoyl-sn-glycerol 3-phosphate + H2O -> Glycerol 3-phosphate + 2 H+ + octadecanoate (n-C18:0)  (cytoplasm)
   Genes: LBUC_RS05355
   MetaNetX MNXR83225

160. Lysophospholipase L2 (2-acylglycerophosphotidate, n-C18:1), EC 3.1.1.5
   2-octadec-11-enoyl-sn-glycerol 3-phosphate + H2O -> Glycerol 3-phosphate + 2 H+ + octadecenoate (n-C18:1)  (cytoplasm)
   Genes: LBUC_RS05355
   MetaNetX MNXR69352

161. Lysophospholipase L2 (2-acylglycerophosphoethanolamine, n-C12:0), EC 3.1.1.5
   2-Acyl-sn-glycero-3-phosphoethanolamine (n-C12:0) + H2O -> laurate + sn-Glycero-3-phosphoethanolamine + H+  (cytoplasm)
   Genes: LBUC_RS05355
   MetaNetX MNXR94217

162. Lysophospholipase L2 (2-acylglycerophosphoethanolamine, n-C14:0), EC 3.1.1.5
   2-Acyl-sn-glycero-3-phosphoethanolamine (n-C14:0) + H2O -> sn-Glycero-3-phosphoethanolamine + H+ + tetradecanoate (n-C14:0)  (cytoplasm)
   Genes: LBUC_RS05355
   MetaNetX MNXR3312

163. Lysophospholipase L2 (2-acylglycerophosphoethanolamine, n-C14:1), EC 3.1.1.5
   2-Acyl-sn-glycero-3-phosphoethanolamine (n-C14:1) + H2O -> sn-Glycero-3-phosphoethanolamine + H+ + tetradecenoate (n-C14:1)  (cytoplasm)
   Genes: LBUC_RS05355
   MetaNetX MNXR94218

164. Lysophospholipase L2 (2-acylglycerophosphoethanolamine, n-C16:0), EC 3.1.1.5
   2-Acyl-sn-glycero-3-phosphoethanolamine (n-C16:0) + H2O -> sn-Glycero-3-phosphoethanolamine + H+ + Hexadecanoate (n-C16:0)  (cytoplasm)
   Genes: LBUC_RS05355
   MetaNetX MNXR69370

165. Lysophospholipase L2 (2-acylglycerophosphoethanolamine, n-C16:1), EC 3.1.1.5
   2-Acyl-sn-glycero-3-phosphoethanolamine (n-C16:1) + H2O -> sn-Glycero-3-phosphoethanolamine + H+ + Hexadecenoate (n-C16:1)  (cytoplasm)
   Genes: LBUC_RS05355
   MetaNetX MNXR94219

166. Lysophospholipase L2 (2-acylglycerophosphoethanolamine, n-C18:0), EC 3.1.1.5
   2-Acyl-sn-glycero-3-phosphoethanolamine (n-C18:0) + H2O -> sn-Glycero-3-phosphoethanolamine + H+ + octadecanoate (n-C18:0)  (cytoplasm)
   Genes: LBUC_RS05355
   MetaNetX MNXR69371

167. Lysophospholipase L2 (2-acylglycerophosphoethanolamine, n-C18:1), EC 3.1.1.5
   2-Acyl-sn-glycero-3-phosphoethanolamine (n-C18:1) + H2O -> sn-Glycero-3-phosphoethanolamine + H+ + octadecenoate (n-C18:1)  (cytoplasm)
   Genes: LBUC_RS05355
   MetaNetX MNXR94220

168. Lysophospholipase L2 (2-acylglycerophosphoglycerol, n-C12:0), EC 3.1.1.5
   2-Acyl-sn-glycero-3-phosphoglycerol (n-C12:0) + H2O -> laurate + Glycerophosphoglycerol + H+  (cytoplasm)
   Genes: LBUC_RS05355
   MetaNetX MNXR94221

169. Lysophospholipase L2 (2-acylglycerophosphoglycerol, n-C14:0), EC 3.1.1.5
   2-Acyl-sn-glycero-3-phosphoglycerol (n-C14:0) + H2O -> Glycerophosphoglycerol + H+ + tetradecanoate (n-C14:0)  (cytoplasm)
   Genes: LBUC_RS05355
   MetaNetX MNXR94222

170. Lysophospholipase L2 (2-acylglycerophosphoglycerol, n-C14:1), EC 3.1.1.5
   2-Acyl-sn-glycero-3-phosphoglycerol (n-C14:1) + H2O -> Glycerophosphoglycerol + H+ + tetradecenoate (n-C14:1)  (cytoplasm)
   Genes: LBUC_RS05355
   MetaNetX MNXR94223

171. Lysophospholipase L2 (2-acylglycerophosphoglycerol, n-C16:0), EC 3.1.1.5
   2-Acyl-sn-glycero-3-phosphoglycerol (n-C16:0) + H2O -> Glycerophosphoglycerol + H+ + Hexadecanoate (n-C16:0)  (cytoplasm)
   Genes: LBUC_RS05355
   MetaNetX MNXR94224

172. Lysophospholipase L2 (2-acylglycerophosphoglycerol, n-C16:1), EC 3.1.1.5
   2-Acyl-sn-glycero-3-phosphoglycerol (n-C16:1) + H2O -> Glycerophosphoglycerol + H+ + Hexadecenoate (n-C16:1)  (cytoplasm)
   Genes: LBUC_RS05355
   MetaNetX MNXR94225

173. Lysophospholipase L2 (2-acylglycerophosphoglycerol, n-C18:0), EC 3.1.1.5
   2-Acyl-sn-glycero-3-phosphoglycerol (n-C18:0) + H2O -> Glycerophosphoglycerol + H+ + octadecanoate (n-C18:0)  (cytoplasm)
   Genes: LBUC_RS05355
   MetaNetX MNXR94226

174. Lysophospholipase L2 (2-acylglycerophosphoglycerol, n-C18:1), EC 3.1.1.5
   2-Acyl-sn-glycero-3-phosphoglycerol (n-C18:1) + H2O -> Glycerophosphoglycerol + H+ + octadecenoate (n-C18:1)  (cytoplasm)
   Genes: LBUC_RS05355
   MetaNetX MNXR94227

175. CTP:N-methylethanolamine-phosphate cytidylyltransferase
   N-methylethanolaminium phosphate(1-) + CTP + H+ <-> CDP-N-methylethanolamine + Diphosphate  (cytoplasm)
   Genes: LBUC_RS06680

176. Serine-phosphoethanolamine ethanolaminephosphohydrolase
   H2O + Serine phosphoethanolamine <-> O-phosphonatoethanaminium(1-) + H+ + L-serine  (cytoplasm)
   Genes: LBUC_RS02210

177. Phosphoethanolamine Cytidyltransferase, EC 2.7.7.14
   CTP + O-phosphonatoethanaminium(1-) + H+ -> CDP-ethanolamine(1-) + Diphosphate  (cytoplasm)
   Genes: LBUC_RS06245
   Rhea 24595; KEGG R02038; MetaNetX MNXR102498

178. Alkyl Acylglycerol Phosphoethanolamine Transferase
   1-alkyl 2-acylglycerol + CDP-ethanolamine(1-) + H+ -> 1-alkyl 2-acylglycerol 3-phosphoethanolamine + CMP + H2O  (cytoplasm)
   Genes: WP_041805866.1 or LBUC_RS11585 or LBUC_RS03575

179. CDP-ethanolamine:N-acylsphingosine ethanolaminephosphotransferase
   CDP-ethanolamine(1-) + N-acylsphingosine -> CMP + H+ + Ceramide phosphoethanolamine  (cytoplasm)
   Genes: WP_041805894.1